One subsystem of ecHuman-GEM-isozyme (HanhanXioyoge/ECOMAP), a genome-scale metabolic model of Homo sapiens: 7881 reactions and 648 genes (part 8 of 34).
The model file names no subsystems; reactions are grouped by the subsystem or pathway that their identifiers have in BiGG, VMH, KEGG or MetaCyc, so a group may be only a fragment of its pathway.

1620. (reversible)
   glycocholate [cytosol] + HCO3- [extracellular] + S-glutathionyl-2-4-dinitrobenzene [extracellular] → glycocholate [extracellular] + HCO3- [cytosol] + S-glutathionyl-2-4-dinitrobenzene [cytosol]
   Genes: SLC7A9

1621. MAR01884_EXP_1
   glycocholate [extracellular] + HCO3- [cytosol] + S-glutathionyl-2-4-dinitrobenzene [cytosol] → glycocholate [cytosol] + HCO3- [extracellular] + S-glutathionyl-2-4-dinitrobenzene [extracellular]
   Genes: SLC7A9

1622. (reversible)
   glycocholate [cytosol] + HCO3- [extracellular] + S-glutathionyl-2-4-dinitrobenzene [extracellular] → glycocholate [extracellular] + HCO3- [cytosol] + S-glutathionyl-2-4-dinitrobenzene [cytosol]
   Genes: SLCO1A2

1623. MAR01884_EXP_2
   glycocholate [extracellular] + HCO3- [cytosol] + S-glutathionyl-2-4-dinitrobenzene [cytosol] → glycocholate [cytosol] + HCO3- [extracellular] + S-glutathionyl-2-4-dinitrobenzene [extracellular]
   Genes: SLCO1A2

1624. (reversible)
   glycocholate [cytosol] + HCO3- [extracellular] + S-glutathionyl-2-4-dinitrobenzene [extracellular] → glycocholate [extracellular] + HCO3- [cytosol] + S-glutathionyl-2-4-dinitrobenzene [cytosol]
   Genes: SLCO1B3

1625. MAR01884_EXP_3
   glycocholate [extracellular] + HCO3- [cytosol] + S-glutathionyl-2-4-dinitrobenzene [cytosol] → glycocholate [cytosol] + HCO3- [extracellular] + S-glutathionyl-2-4-dinitrobenzene [extracellular]
   Genes: SLCO1B3

1626. (reversible)
   glycocholate [cytosol] + HCO3- [extracellular] + S-glutathionyl-ethacrynic acid [extracellular] → glycocholate [extracellular] + HCO3- [cytosol] + S-glutathionyl-ethacrynic acid [cytosol]
   Genes: SLC7A9

1627. MAR01885_EXP_1
   glycocholate [extracellular] + HCO3- [cytosol] + S-glutathionyl-ethacrynic acid [cytosol] → glycocholate [cytosol] + HCO3- [extracellular] + S-glutathionyl-ethacrynic acid [extracellular]
   Genes: SLC7A9

1628. (reversible)
   glycocholate [cytosol] + HCO3- [extracellular] + S-glutathionyl-ethacrynic acid [extracellular] → glycocholate [extracellular] + HCO3- [cytosol] + S-glutathionyl-ethacrynic acid [cytosol]
   Genes: SLCO1A2

1629. MAR01885_EXP_2
   glycocholate [extracellular] + HCO3- [cytosol] + S-glutathionyl-ethacrynic acid [cytosol] → glycocholate [cytosol] + HCO3- [extracellular] + S-glutathionyl-ethacrynic acid [extracellular]
   Genes: SLCO1A2

1630. (reversible)
   glycocholate [cytosol] + HCO3- [extracellular] + S-glutathionyl-ethacrynic acid [extracellular] → glycocholate [extracellular] + HCO3- [cytosol] + S-glutathionyl-ethacrynic acid [cytosol]
   Genes: SLCO1B3

1631. MAR01885_EXP_3
   glycocholate [extracellular] + HCO3- [cytosol] + S-glutathionyl-ethacrynic acid [cytosol] → glycocholate [cytosol] + HCO3- [extracellular] + S-glutathionyl-ethacrynic acid [extracellular]
   Genes: SLCO1B3

1632. (reversible)
   glutathionyl-leukotriene C4 [extracellular] + HCO3- [extracellular] + taurocholate [cytosol] → glutathionyl-leukotriene C4 [cytosol] + HCO3- [cytosol] + taurocholate [extracellular]
   Genes: SLC7A9

1633. MAR01889_EXP_1
   glutathionyl-leukotriene C4 [cytosol] + HCO3- [cytosol] + taurocholate [extracellular] → glutathionyl-leukotriene C4 [extracellular] + HCO3- [extracellular] + taurocholate [cytosol]
   Genes: SLC7A9

1634. (reversible)
   glutathionyl-leukotriene C4 [extracellular] + HCO3- [extracellular] + taurocholate [cytosol] → glutathionyl-leukotriene C4 [cytosol] + HCO3- [cytosol] + taurocholate [extracellular]
   Genes: SLCO1A2

1635. MAR01889_EXP_2
   glutathionyl-leukotriene C4 [cytosol] + HCO3- [cytosol] + taurocholate [extracellular] → glutathionyl-leukotriene C4 [extracellular] + HCO3- [extracellular] + taurocholate [cytosol]
   Genes: SLCO1A2

1636. (reversible)
   glutathionyl-leukotriene C4 [extracellular] + HCO3- [extracellular] + taurocholate [cytosol] → glutathionyl-leukotriene C4 [cytosol] + HCO3- [cytosol] + taurocholate [extracellular]
   Genes: SLCO1B3

1637. MAR01889_EXP_3
   glutathionyl-leukotriene C4 [cytosol] + HCO3- [cytosol] + taurocholate [extracellular] → glutathionyl-leukotriene C4 [extracellular] + HCO3- [extracellular] + taurocholate [cytosol]
   Genes: SLCO1B3

1638. (reversible)
   glutathionyl-leukotriene C4 [extracellular] + HCO3- [extracellular] + taurochenodeoxycholate [cytosol] → glutathionyl-leukotriene C4 [cytosol] + HCO3- [cytosol] + taurochenodeoxycholate [extracellular]
   Genes: SLC7A9

1639. MAR01892_EXP_1
   glutathionyl-leukotriene C4 [cytosol] + HCO3- [cytosol] + taurochenodeoxycholate [extracellular] → glutathionyl-leukotriene C4 [extracellular] + HCO3- [extracellular] + taurochenodeoxycholate [cytosol]
   Genes: SLC7A9

1640. (reversible)
   glutathionyl-leukotriene C4 [extracellular] + HCO3- [extracellular] + taurochenodeoxycholate [cytosol] → glutathionyl-leukotriene C4 [cytosol] + HCO3- [cytosol] + taurochenodeoxycholate [extracellular]
   Genes: SLCO1A2

1641. MAR01892_EXP_2
   glutathionyl-leukotriene C4 [cytosol] + HCO3- [cytosol] + taurochenodeoxycholate [extracellular] → glutathionyl-leukotriene C4 [extracellular] + HCO3- [extracellular] + taurochenodeoxycholate [cytosol]
   Genes: SLCO1A2

1642. (reversible)
   glutathionyl-leukotriene C4 [extracellular] + HCO3- [extracellular] + taurochenodeoxycholate [cytosol] → glutathionyl-leukotriene C4 [cytosol] + HCO3- [cytosol] + taurochenodeoxycholate [extracellular]
   Genes: SLCO1B3

1643. MAR01892_EXP_3
   glutathionyl-leukotriene C4 [cytosol] + HCO3- [cytosol] + taurochenodeoxycholate [extracellular] → glutathionyl-leukotriene C4 [extracellular] + HCO3- [extracellular] + taurochenodeoxycholate [cytosol]
   Genes: SLCO1B3

1644. (reversible)
   glutathionyl-leukotriene C4 [extracellular] + HCO3- [extracellular] + noradrenaline [cytosol] → glutathionyl-leukotriene C4 [cytosol] + HCO3- [cytosol] + noradrenaline [extracellular]
   Genes: SLC7A9

1645. MAR01898_EXP_1
   glutathionyl-leukotriene C4 [cytosol] + HCO3- [cytosol] + noradrenaline [extracellular] → glutathionyl-leukotriene C4 [extracellular] + HCO3- [extracellular] + noradrenaline [cytosol]
   Genes: SLC7A9

1646. (reversible)
   glutathionyl-leukotriene C4 [extracellular] + HCO3- [extracellular] + noradrenaline [cytosol] → glutathionyl-leukotriene C4 [cytosol] + HCO3- [cytosol] + noradrenaline [extracellular]
   Genes: SLCO1A2

1647. MAR01898_EXP_2
   glutathionyl-leukotriene C4 [cytosol] + HCO3- [cytosol] + noradrenaline [extracellular] → glutathionyl-leukotriene C4 [extracellular] + HCO3- [extracellular] + noradrenaline [cytosol]
   Genes: SLCO1A2

1648. (reversible)
   glutathionyl-leukotriene C4 [extracellular] + HCO3- [extracellular] + noradrenaline [cytosol] → glutathionyl-leukotriene C4 [cytosol] + HCO3- [cytosol] + noradrenaline [extracellular]
   Genes: SLCO1B3

1649. MAR01898_EXP_3
   glutathionyl-leukotriene C4 [cytosol] + HCO3- [cytosol] + noradrenaline [extracellular] → glutathionyl-leukotriene C4 [extracellular] + HCO3- [extracellular] + noradrenaline [cytosol]
   Genes: SLCO1B3

1650. (reversible)
   glutathionyl-leukotriene C4 [extracellular] + HCO3- [extracellular] + serotonin [cytosol] → glutathionyl-leukotriene C4 [cytosol] + HCO3- [cytosol] + serotonin [extracellular]
   Genes: SLC7A9

1651. MAR01901_EXP_1
   glutathionyl-leukotriene C4 [cytosol] + HCO3- [cytosol] + serotonin [extracellular] → glutathionyl-leukotriene C4 [extracellular] + HCO3- [extracellular] + serotonin [cytosol]
   Genes: SLC7A9

1652. (reversible)
   glutathionyl-leukotriene C4 [extracellular] + HCO3- [extracellular] + serotonin [cytosol] → glutathionyl-leukotriene C4 [cytosol] + HCO3- [cytosol] + serotonin [extracellular]
   Genes: SLCO1A2

1653. MAR01901_EXP_2
   glutathionyl-leukotriene C4 [cytosol] + HCO3- [cytosol] + serotonin [extracellular] → glutathionyl-leukotriene C4 [extracellular] + HCO3- [extracellular] + serotonin [cytosol]
   Genes: SLCO1A2

1654. (reversible)
   glutathionyl-leukotriene C4 [extracellular] + HCO3- [extracellular] + serotonin [cytosol] → glutathionyl-leukotriene C4 [cytosol] + HCO3- [cytosol] + serotonin [extracellular]
   Genes: SLCO1B3

1655. MAR01901_EXP_3
   glutathionyl-leukotriene C4 [cytosol] + HCO3- [cytosol] + serotonin [extracellular] → glutathionyl-leukotriene C4 [extracellular] + HCO3- [extracellular] + serotonin [cytosol]
   Genes: SLCO1B3

1656. (reversible)
   acetylcholine [cytosol] + glutathionyl-leukotriene C4 [extracellular] + HCO3- [extracellular] → acetylcholine [extracellular] + glutathionyl-leukotriene C4 [cytosol] + HCO3- [cytosol]
   Genes: SLC7A9

1657. MAR01904_EXP_1
   acetylcholine [extracellular] + glutathionyl-leukotriene C4 [cytosol] + HCO3- [cytosol] → acetylcholine [cytosol] + glutathionyl-leukotriene C4 [extracellular] + HCO3- [extracellular]
   Genes: SLC7A9

1658. Acetylcholine Secretion via Secretory Vesicle (ATP Driven)
   acetylcholine [cytosol] + ATP [cytosol] + H2O [cytosol] → acetylcholine [extracellular] + ADP [cytosol] + H+ [cytosol] + Pi [cytosol]
   Genes: SLC18A3

1659. MAR01904_EXP_2
   acetylcholine [extracellular] + glutathionyl-leukotriene C4 [cytosol] + HCO3- [cytosol] → acetylcholine [cytosol] + glutathionyl-leukotriene C4 [extracellular] + HCO3- [extracellular]
   Genes: SLCO1A2

1660. (reversible)
   acetylcholine [cytosol] + glutathionyl-leukotriene C4 [extracellular] + HCO3- [extracellular] → acetylcholine [extracellular] + glutathionyl-leukotriene C4 [cytosol] + HCO3- [cytosol]
   Genes: SLCO1A2

1661. MAR01904_EXP_3
   acetylcholine [extracellular] + glutathionyl-leukotriene C4 [cytosol] + HCO3- [cytosol] → acetylcholine [cytosol] + glutathionyl-leukotriene C4 [extracellular] + HCO3- [extracellular]
   Genes: SLCO1B3

1662. (reversible)
   acetylcholine [cytosol] + glutathionyl-leukotriene C4 [extracellular] + HCO3- [extracellular] → acetylcholine [extracellular] + glutathionyl-leukotriene C4 [cytosol] + HCO3- [cytosol]
   Genes: SLCO1B3

1663. MAR01905_EXP_1
   acetylcholine [extracellular] + HCO3- [cytosol] + S-glutathionyl-2-4-dinitrobenzene [cytosol] → acetylcholine [cytosol] + HCO3- [extracellular] + S-glutathionyl-2-4-dinitrobenzene [extracellular]
   Genes: SLC7A9

1664. (reversible)
   acetylcholine [cytosol] + HCO3- [extracellular] + S-glutathionyl-2-4-dinitrobenzene [extracellular] → acetylcholine [extracellular] + HCO3- [cytosol] + S-glutathionyl-2-4-dinitrobenzene [cytosol]
   Genes: SLC7A9

1665. MAR01905_EXP_2
   acetylcholine [extracellular] + HCO3- [cytosol] + S-glutathionyl-2-4-dinitrobenzene [cytosol] → acetylcholine [cytosol] + HCO3- [extracellular] + S-glutathionyl-2-4-dinitrobenzene [extracellular]
   Genes: SLCO1A2

1666. (reversible)
   acetylcholine [cytosol] + HCO3- [extracellular] + S-glutathionyl-2-4-dinitrobenzene [extracellular] → acetylcholine [extracellular] + HCO3- [cytosol] + S-glutathionyl-2-4-dinitrobenzene [cytosol]
   Genes: SLCO1A2

1667. MAR01905_EXP_3
   acetylcholine [extracellular] + HCO3- [cytosol] + S-glutathionyl-2-4-dinitrobenzene [cytosol] → acetylcholine [cytosol] + HCO3- [extracellular] + S-glutathionyl-2-4-dinitrobenzene [extracellular]
   Genes: SLCO1B3

1668. (reversible)
   acetylcholine [cytosol] + HCO3- [extracellular] + S-glutathionyl-2-4-dinitrobenzene [extracellular] → acetylcholine [extracellular] + HCO3- [cytosol] + S-glutathionyl-2-4-dinitrobenzene [cytosol]
   Genes: SLCO1B3

1669. MAR01906_EXP_1
   acetylcholine [extracellular] + HCO3- [cytosol] + S-glutathionyl-ethacrynic acid [cytosol] → acetylcholine [cytosol] + HCO3- [extracellular] + S-glutathionyl-ethacrynic acid [extracellular]
   Genes: SLC7A9

1670. (reversible)
   acetylcholine [cytosol] + HCO3- [extracellular] + S-glutathionyl-ethacrynic acid [extracellular] → acetylcholine [extracellular] + HCO3- [cytosol] + S-glutathionyl-ethacrynic acid [cytosol]
   Genes: SLC7A9

1671. MAR01906_EXP_2
   acetylcholine [extracellular] + HCO3- [cytosol] + S-glutathionyl-ethacrynic acid [cytosol] → acetylcholine [cytosol] + HCO3- [extracellular] + S-glutathionyl-ethacrynic acid [extracellular]
   Genes: SLCO1A2

1672. (reversible)
   acetylcholine [cytosol] + HCO3- [extracellular] + S-glutathionyl-ethacrynic acid [extracellular] → acetylcholine [extracellular] + HCO3- [cytosol] + S-glutathionyl-ethacrynic acid [cytosol]
   Genes: SLCO1A2

1673. MAR01906_EXP_3
   acetylcholine [extracellular] + HCO3- [cytosol] + S-glutathionyl-ethacrynic acid [cytosol] → acetylcholine [cytosol] + HCO3- [extracellular] + S-glutathionyl-ethacrynic acid [extracellular]
   Genes: SLCO1B3

1674. (reversible)
   acetylcholine [cytosol] + HCO3- [extracellular] + S-glutathionyl-ethacrynic acid [extracellular] → acetylcholine [extracellular] + HCO3- [cytosol] + S-glutathionyl-ethacrynic acid [cytosol]
   Genes: SLCO1B3

1675. MAR06216
   acetylcholine [extracellular] + GSH [cytosol] + HCO3- [cytosol] → acetylcholine [cytosol] + GSH [extracellular] + HCO3- [extracellular]
   Genes: SLCO1A2 and SLCO1B3

1676. (reversible)
   acetylcholine [cytosol] + GSH [extracellular] + HCO3- [extracellular] → acetylcholine [extracellular] + GSH [cytosol] + HCO3- [cytosol]
   Genes: SLCO1A2 and SLCO1B3

1677. MAR06245
   acetylcholine [cytosol] ⇌ acetylcholine [extracellular]
   Genes: SLC22A2 or SLC22A3 or SLC22A1

1678. Resistance-Nodulation-Cell Division (Rnd) Tcdb:2.A.60.1.2
   10-HETE [extracellular] + GSH [cytosol] + HCO3- [cytosol] → 10-HETE [cytosol] + GSH [extracellular] + HCO3- [extracellular]
   Genes: SLCO2A1

1679. (reversible)
   GSH [extracellular] + HCO3- [extracellular] + histamine [cytosol] → GSH [cytosol] + HCO3- [cytosol] + histamine [extracellular]
   Genes: SLCO1A2 and SLCO1B3

1680. MAR04436
   GSH [cytosol] + HCO3- [cytosol] + histamine [extracellular] → GSH [extracellular] + HCO3- [extracellular] + histamine [cytosol]
   Genes: SLCO1A2 and SLCO1B3

1681. (reversible)
   GSH [extracellular] + HCO3- [extracellular] + lithocholate [cytosol] → GSH [cytosol] + HCO3- [cytosol] + lithocholate [extracellular]
   Genes: SLCO1A2 and SLCO1B3

1682. MAR04940
   GSH [cytosol] + Pi [mitochondria] → GSH [mitochondria] + Pi [cytosol]
   Genes: SLC25A10

1683. MAR05442
   ATP [cytosol] + GSH [cytosol] + H2O [cytosol] → ADP [cytosol] + GSH [extracellular] + H+ [cytosol] + Pi [cytosol]
   Genes: ABCC5

1684. (reversible)
   GSH [extracellular] + HCO3- [extracellular] + taurolithocholate [cytosol] → GSH [cytosol] + HCO3- [cytosol] + taurolithocholate [extracellular]
   Genes: SLCO1A2 and SLCO1B3

1685. MAR06060
   GSH [cytosol] + HCO3- [cytosol] + lithocholate [extracellular] → GSH [extracellular] + HCO3- [extracellular] + lithocholate [cytosol]
   Genes: SLCO1A2 and SLCO1B3

1686. (reversible)
   glycolithocholate [cytosol] + GSH [extracellular] + HCO3- [extracellular] → glycolithocholate [extracellular] + GSH [cytosol] + HCO3- [cytosol]
   Genes: SLCO1A2 and SLCO1B3

1687. MAR05436_EXP_1
   glycolithocholate [extracellular] + 2 Na+ [extracellular] → glycolithocholate [cytosol] + 2 Na+ [cytosol]
   Genes: SLC10A1

1688. (reversible)
   glutathionyl-leukotriene C4 [extracellular] + glycolithocholate [cytosol] + HCO3- [extracellular] → glutathionyl-leukotriene C4 [cytosol] + glycolithocholate [extracellular] + HCO3- [cytosol]
   Genes: SLCO1A2 and SLCO1B3

1689. MAR01907_EXP_1
   dopamine [extracellular] + glutathionyl-leukotriene C4 [cytosol] + HCO3- [cytosol] → dopamine [cytosol] + glutathionyl-leukotriene C4 [extracellular] + HCO3- [extracellular]
   Genes: SLC7A9

1690. Secretion of Dopamine via Secretory Vesicle (ATP Driven), EC 2.1.1.6
   ATP [cytosol] + dopamine [cytosol] + H2O [cytosol] → ADP [cytosol] + dopamine [extracellular] + H+ [cytosol] + Pi [cytosol]
   Genes: SLC18A1

1691. MAR01907_EXP_2
   dopamine [extracellular] + glutathionyl-leukotriene C4 [cytosol] + HCO3- [cytosol] → dopamine [cytosol] + glutathionyl-leukotriene C4 [extracellular] + HCO3- [extracellular]
   Genes: SLCO1A2

1692. Secretion of Dopamine via Secretory Vesicle (ATP Driven), EC 2.1.1.6
   ATP [cytosol] + dopamine [cytosol] + H2O [cytosol] → ADP [cytosol] + dopamine [extracellular] + H+ [cytosol] + Pi [cytosol]
   Genes: SLC18A2

1693. MAR01907_EXP_3
   dopamine [extracellular] + glutathionyl-leukotriene C4 [cytosol] + HCO3- [cytosol] → dopamine [cytosol] + glutathionyl-leukotriene C4 [extracellular] + HCO3- [extracellular]
   Genes: SLCO1B3

1694. (reversible)
   dopamine [cytosol] + glutathionyl-leukotriene C4 [extracellular] + HCO3- [extracellular] → dopamine [extracellular] + glutathionyl-leukotriene C4 [cytosol] + HCO3- [cytosol]
   Genes: SLC7A9

1695. MAR01908_EXP_1
   dopamine [extracellular] + HCO3- [cytosol] + S-glutathionyl-2-4-dinitrobenzene [cytosol] → dopamine [cytosol] + HCO3- [extracellular] + S-glutathionyl-2-4-dinitrobenzene [extracellular]
   Genes: SLC7A9

1696. (reversible)
   dopamine [cytosol] + glutathionyl-leukotriene C4 [extracellular] + HCO3- [extracellular] → dopamine [extracellular] + glutathionyl-leukotriene C4 [cytosol] + HCO3- [cytosol]
   Genes: SLCO1A2

1697. MAR01908_EXP_2
   dopamine [extracellular] + HCO3- [cytosol] + S-glutathionyl-2-4-dinitrobenzene [cytosol] → dopamine [cytosol] + HCO3- [extracellular] + S-glutathionyl-2-4-dinitrobenzene [extracellular]
   Genes: SLCO1A2

1698. (reversible)
   dopamine [cytosol] + glutathionyl-leukotriene C4 [extracellular] + HCO3- [extracellular] → dopamine [extracellular] + glutathionyl-leukotriene C4 [cytosol] + HCO3- [cytosol]
   Genes: SLCO1B3

1699. MAR01908_EXP_3
   dopamine [extracellular] + HCO3- [cytosol] + S-glutathionyl-2-4-dinitrobenzene [cytosol] → dopamine [cytosol] + HCO3- [extracellular] + S-glutathionyl-2-4-dinitrobenzene [extracellular]
   Genes: SLCO1B3

1700. (reversible)
   dopamine [cytosol] + HCO3- [extracellular] + S-glutathionyl-2-4-dinitrobenzene [extracellular] → dopamine [extracellular] + HCO3- [cytosol] + S-glutathionyl-2-4-dinitrobenzene [cytosol]
   Genes: SLC7A9

1701. MAR01909_EXP_1
   dopamine [extracellular] + HCO3- [cytosol] + S-glutathionyl-ethacrynic acid [cytosol] → dopamine [cytosol] + HCO3- [extracellular] + S-glutathionyl-ethacrynic acid [extracellular]
   Genes: SLC7A9

1702. (reversible)
   dopamine [cytosol] + HCO3- [extracellular] + S-glutathionyl-2-4-dinitrobenzene [extracellular] → dopamine [extracellular] + HCO3- [cytosol] + S-glutathionyl-2-4-dinitrobenzene [cytosol]
   Genes: SLCO1A2

1703. MAR01909_EXP_2
   dopamine [extracellular] + HCO3- [cytosol] + S-glutathionyl-ethacrynic acid [cytosol] → dopamine [cytosol] + HCO3- [extracellular] + S-glutathionyl-ethacrynic acid [extracellular]
   Genes: SLCO1A2

1704. (reversible)
   dopamine [cytosol] + HCO3- [extracellular] + S-glutathionyl-2-4-dinitrobenzene [extracellular] → dopamine [extracellular] + HCO3- [cytosol] + S-glutathionyl-2-4-dinitrobenzene [cytosol]
   Genes: SLCO1B3

1705. MAR01909_EXP_3
   dopamine [extracellular] + HCO3- [cytosol] + S-glutathionyl-ethacrynic acid [cytosol] → dopamine [cytosol] + HCO3- [extracellular] + S-glutathionyl-ethacrynic acid [extracellular]
   Genes: SLCO1B3

1706. (reversible)
   dopamine [cytosol] + HCO3- [extracellular] + S-glutathionyl-ethacrynic acid [extracellular] → dopamine [extracellular] + HCO3- [cytosol] + S-glutathionyl-ethacrynic acid [cytosol]
   Genes: SLC7A9

1707. MAR06217
   dopamine [extracellular] + GSH [cytosol] + HCO3- [cytosol] → dopamine [cytosol] + GSH [extracellular] + HCO3- [extracellular]
   Genes: SLCO1A2 and SLCO1B3

1708. (reversible)
   dopamine [cytosol] + HCO3- [extracellular] + S-glutathionyl-ethacrynic acid [extracellular] → dopamine [extracellular] + HCO3- [cytosol] + S-glutathionyl-ethacrynic acid [cytosol]
   Genes: SLCO1A2

1709. MAR06732
   dopamine [cytosol] ⇌ dopamine [extracellular]
   Genes: SLC22A2 or SLC22A3 or SLC29A4 or SLC22A1

1710. MAR06733_EXP_1
   dopamine [extracellular] + 2 Na+ [extracellular] → dopamine [cytosol] + 2 Na+ [cytosol]
   Genes: SLC6A2

1711. (reversible)
   dopamine [cytosol] + HCO3- [extracellular] + S-glutathionyl-ethacrynic acid [extracellular] → dopamine [extracellular] + HCO3- [cytosol] + S-glutathionyl-ethacrynic acid [cytosol]
   Genes: SLCO1B3

1712. MAR06733_EXP_2
   dopamine [extracellular] + 2 Na+ [extracellular] → dopamine [cytosol] + 2 Na+ [cytosol]
   Genes: SLC6A3

1713. (reversible)
   dopamine [cytosol] + GSH [extracellular] + HCO3- [extracellular] → dopamine [extracellular] + GSH [cytosol] + HCO3- [cytosol]
   Genes: SLCO1A2 and SLCO1B3

1714. MAR09614
   dopamine [extracellular] + Na+ [extracellular] → dopamine [cytosol] + Na+ [cytosol]
   Genes: SLC6A3

1715. MAR07636_EXP_1
   2 ATP [cytosol] + 3 dopamine [cytosol] + 2 H2O [cytosol] → 2 ADP [cytosol] + 3 dopamine [extracellular] + 2 H+ [cytosol] + 2 Pi [cytosol]
   Genes: SLC18A1

1716. Dopa Transport by Ent4
   dopamine [extracellular] + H+ [extracellular] → dopamine [cytosol] + H+ [cytosol]
   Genes: SLC29A4

1717. MAR07636_EXP_2
   2 ATP [cytosol] + 3 dopamine [cytosol] + 2 H2O [cytosol] → 2 ADP [cytosol] + 3 dopamine [extracellular] + 2 H+ [cytosol] + 2 Pi [cytosol]
   Genes: SLC18A2

1718. Dopa Transport by Ent4 (reversible)
   dopamine [cytosol] + H+ [cytosol] → dopamine [extracellular] + H+ [extracellular]
   Genes: SLC29A4

1719. MAR06061
   GSH [cytosol] + HCO3- [cytosol] + taurolithocholate [extracellular] → GSH [extracellular] + HCO3- [extracellular] + taurolithocholate [cytosol]
   Genes: SLCO1A2 and SLCO1B3

1720. (reversible)
   GSH [extracellular] + HCO3- [extracellular] + ursodeoxycholate [cytosol] → GSH [cytosol] + HCO3- [cytosol] + ursodeoxycholate [extracellular]
   Genes: SLCO1A2 and SLCO1B3

1721. MAR06062
   glycolithocholate [extracellular] + GSH [cytosol] + HCO3- [cytosol] → glycolithocholate [cytosol] + GSH [extracellular] + HCO3- [extracellular]
   Genes: SLCO1A2 and SLCO1B3

1722. (reversible)
   glycolithocholate [cytosol] + HCO3- [extracellular] + S-glutathionyl-2-4-dinitrobenzene [extracellular] → glycolithocholate [extracellular] + HCO3- [cytosol] + S-glutathionyl-2-4-dinitrobenzene [cytosol]
   Genes: SLCO1A2 and SLCO1B3

1723. MAR05436_EXP_2
   glycolithocholate [extracellular] + 2 Na+ [extracellular] → glycolithocholate [cytosol] + 2 Na+ [cytosol]
   Genes: SLC10A2

1724. (reversible)
   glycolithocholate [cytosol] + HCO3- [extracellular] + S-glutathionyl-ethacrynic acid [extracellular] → glycolithocholate [extracellular] + HCO3- [cytosol] + S-glutathionyl-ethacrynic acid [cytosol]
   Genes: SLCO1A2 and SLCO1B3

1725. MAR06074
   glutathionyl-leukotriene C4 [cytosol] + glycolithocholate [extracellular] + HCO3- [cytosol] → glutathionyl-leukotriene C4 [extracellular] + glycolithocholate [cytosol] + HCO3- [extracellular]
   Genes: SLCO1A2 and SLCO1B3

1726. (reversible)
   glutathionyl-leukotriene C4 [extracellular] + HCO3- [extracellular] + histamine [cytosol] → glutathionyl-leukotriene C4 [cytosol] + HCO3- [cytosol] + histamine [extracellular]
   Genes: SLCO1A2 and SLCO1B3

1727. Resistance-Nodulation-Cell Division (Rnd) Tcdb:2.A.60.1.14
   glutathionyl-leukotriene C4 [cytosol] + HCO3- [cytosol] + Chenodeoxycholate [extracellular] → glutathionyl-leukotriene C4 [extracellular] + HCO3- [extracellular] + Chenodeoxycholate [cytosol]
   Genes: SLCO1A2

1728. (reversible)
   glutathionyl-leukotriene C4 [extracellular] + HCO3- [extracellular] + lithocholate [cytosol] → glutathionyl-leukotriene C4 [cytosol] + HCO3- [cytosol] + lithocholate [extracellular]
   Genes: SLCO1A2 and SLCO1B3

1729. MAR04433
   glutathionyl-leukotriene C4 [cytosol] + HCO3- [cytosol] + histamine [extracellular] → glutathionyl-leukotriene C4 [extracellular] + HCO3- [extracellular] + histamine [cytosol]
   Genes: SLCO1A2 and SLCO1B3

1730. (reversible)
   glutathionyl-leukotriene C4 [extracellular] + HCO3- [extracellular] + taurolithocholate [cytosol] → glutathionyl-leukotriene C4 [cytosol] + HCO3- [cytosol] + taurolithocholate [extracellular]
   Genes: SLCO1A2 and SLCO1B3

1731. MAR05443
   ATP [cytosol] + glutathionyl-leukotriene C4 [cytosol] + H2O [cytosol] → ADP [cytosol] + glutathionyl-leukotriene C4 [extracellular] + H+ [cytosol] + Pi [cytosol]
   Genes: ABCC5

1732. (reversible)
   glutathionyl-leukotriene C4 [extracellular] + HCO3- [extracellular] + ursodeoxycholate [cytosol] → glutathionyl-leukotriene C4 [cytosol] + HCO3- [cytosol] + ursodeoxycholate [extracellular]
   Genes: SLCO1A2 and SLCO1B3

1733. MAR06068
   glutathionyl-leukotriene C4 [cytosol] + HCO3- [cytosol] + lithocholate [extracellular] → glutathionyl-leukotriene C4 [extracellular] + HCO3- [extracellular] + lithocholate [cytosol]
   Genes: SLCO1A2 and SLCO1B3

1734. (reversible)
   glutathionyl-leukotriene C4 [extracellular] + HCO3- [extracellular] + tauroursodeoxycholate [cytosol] → glutathionyl-leukotriene C4 [cytosol] + HCO3- [cytosol] + tauroursodeoxycholate [extracellular]
   Genes: SLCO1A2 and SLCO1B3

1735. MAR06071
   glutathionyl-leukotriene C4 [cytosol] + HCO3- [cytosol] + taurolithocholate [extracellular] → glutathionyl-leukotriene C4 [extracellular] + HCO3- [extracellular] + taurolithocholate [cytosol]
   Genes: SLCO1A2 and SLCO1B3

1736. (reversible)
   glutathionyl-leukotriene C4 [extracellular] + glycoursodeoxycholate [cytosol] + HCO3- [extracellular] → glutathionyl-leukotriene C4 [cytosol] + glycoursodeoxycholate [extracellular] + HCO3- [cytosol]
   Genes: SLCO1A2 and SLCO1B3

1737. MAR06077
   glutathionyl-leukotriene C4 [cytosol] + HCO3- [cytosol] + ursodeoxycholate [extracellular] → glutathionyl-leukotriene C4 [extracellular] + HCO3- [extracellular] + ursodeoxycholate [cytosol]
   Genes: SLCO1A2 and SLCO1B3

1738. (reversible)
   glutathionyl-leukotriene C4 [extracellular] + HCO3- [extracellular] + sulfoglycolithocholate [cytosol] → glutathionyl-leukotriene C4 [cytosol] + HCO3- [cytosol] + sulfoglycolithocholate [extracellular]
   Genes: SLCO1A2 and SLCO1B3

1739. MAR06080
   glutathionyl-leukotriene C4 [cytosol] + HCO3- [cytosol] + tauroursodeoxycholate [extracellular] → glutathionyl-leukotriene C4 [extracellular] + HCO3- [extracellular] + tauroursodeoxycholate [cytosol]
   Genes: SLCO1A2 and SLCO1B3

1740. (reversible)
   glutathionyl-leukotriene C4 [extracellular] + HCO3- [extracellular] + sulfotaurolithocholate [cytosol] → glutathionyl-leukotriene C4 [cytosol] + HCO3- [cytosol] + sulfotaurolithocholate [extracellular]
   Genes: SLCO1A2 and SLCO1B3

1741. MAR06083
   glutathionyl-leukotriene C4 [cytosol] + glycoursodeoxycholate [extracellular] + HCO3- [cytosol] → glutathionyl-leukotriene C4 [extracellular] + glycoursodeoxycholate [cytosol] + HCO3- [extracellular]
   Genes: SLCO1A2 and SLCO1B3

1742. (reversible)
   glutathionyl-leukotriene C4 [extracellular] + HCO3- [extracellular] + sulfochenodeoxycholate [cytosol] → glutathionyl-leukotriene C4 [cytosol] + HCO3- [cytosol] + sulfochenodeoxycholate [extracellular]
   Genes: SLCO1A2 and SLCO1B3

1743. MAR06086
   glutathionyl-leukotriene C4 [cytosol] + HCO3- [cytosol] + sulfoglycolithocholate [extracellular] → glutathionyl-leukotriene C4 [extracellular] + HCO3- [extracellular] + sulfoglycolithocholate [cytosol]
   Genes: SLCO1A2 and SLCO1B3

1744. (reversible)
   bilirubin [cytosol] + glutathionyl-leukotriene C4 [extracellular] + HCO3- [extracellular] → bilirubin [extracellular] + glutathionyl-leukotriene C4 [cytosol] + HCO3- [cytosol]
   Genes: SLCO1A2 and SLCO1B3

1745. MAR05005
   bilirubin [extracellular] + Na+ [extracellular] → bilirubin [cytosol] + Na+ [cytosol]
   Genes: CP

1746. MAR04765
   bilirubin [cytosol] ⇌ bilirubin [endoplasmic reticulum]

1747. (reversible)
   bilirubin [endoplasmic reticulum] + Na+ [endoplasmic reticulum] → bilirubin [cytosol] + Na+ [cytosol]
   Genes: CP

1748. MAR05004
   bilirubin [cytosol] + Na+ [cytosol] → bilirubin [endoplasmic reticulum] + Na+ [endoplasmic reticulum]
   Genes: CP

1749. (reversible)
   bilirubin [cytosol] + GSH [extracellular] + HCO3- [extracellular] → bilirubin [extracellular] + GSH [cytosol] + HCO3- [cytosol]
   Genes: SLCO1A2 and SLCO1B3

1750. MAR05440
   bilirubin [extracellular] → bilirubin [cytosol]

1751. (reversible)
   bilirubin [cytosol] + HCO3- [extracellular] + S-glutathionyl-2-4-dinitrobenzene [extracellular] → bilirubin [extracellular] + HCO3- [cytosol] + S-glutathionyl-2-4-dinitrobenzene [cytosol]
   Genes: SLCO1A2 and SLCO1B3

1752. MAR06095
   bilirubin [extracellular] + GSH [cytosol] + HCO3- [cytosol] → bilirubin [cytosol] + GSH [extracellular] + HCO3- [extracellular]
   Genes: SLCO1A2 and SLCO1B3

1753. (reversible)
   bilirubin [cytosol] + HCO3- [extracellular] + S-glutathionyl-ethacrynic acid [extracellular] → bilirubin [extracellular] + HCO3- [cytosol] + S-glutathionyl-ethacrynic acid [cytosol]
   Genes: SLCO1A2 and SLCO1B3

1754. MAR06108
   bilirubin [extracellular] + glutathionyl-leukotriene C4 [cytosol] + HCO3- [cytosol] → bilirubin [cytosol] + glutathionyl-leukotriene C4 [extracellular] + HCO3- [extracellular]
   Genes: SLCO1A2 and SLCO1B3

1755. (reversible)
   glutathionyl-leukotriene C4 [extracellular] + HCO3- [extracellular] + thyroxine [cytosol] → glutathionyl-leukotriene C4 [cytosol] + HCO3- [cytosol] + thyroxine [extracellular]
   Genes: SLCO1A2 and SLCO1B3

1756. MAR06089
   glutathionyl-leukotriene C4 [cytosol] + HCO3- [cytosol] + sulfotaurolithocholate [extracellular] → glutathionyl-leukotriene C4 [extracellular] + HCO3- [extracellular] + sulfotaurolithocholate [cytosol]
   Genes: SLCO1A2 and SLCO1B3

1757. (reversible)
   glutathionyl-leukotriene C4 [extracellular] + HCO3- [extracellular] + triiodothyronine [cytosol] → glutathionyl-leukotriene C4 [cytosol] + HCO3- [cytosol] + triiodothyronine [extracellular]
   Genes: SLCO1A2 and SLCO1B3

1758. MAR06092
   glutathionyl-leukotriene C4 [cytosol] + HCO3- [cytosol] + sulfochenodeoxycholate [extracellular] → glutathionyl-leukotriene C4 [extracellular] + HCO3- [extracellular] + sulfochenodeoxycholate [cytosol]
   Genes: SLCO1A2 and SLCO1B3

1759. (reversible)
   glutathionyl-leukotriene C4 [extracellular] + HCO3- [extracellular] + reverse triiodthyronine [cytosol] → glutathionyl-leukotriene C4 [cytosol] + HCO3- [cytosol] + reverse triiodthyronine [extracellular]
   Genes: SLCO1A2 and SLCO1B3

1760. MAR06111
   glutathionyl-leukotriene C4 [cytosol] + HCO3- [cytosol] + thyroxine [extracellular] → glutathionyl-leukotriene C4 [extracellular] + HCO3- [extracellular] + thyroxine [cytosol]
   Genes: SLCO1A2 and SLCO1B3

1761. (reversible)
   glutathionyl-leukotriene C4 [extracellular] + HCO3- [extracellular] + prostaglandin E2 [cytosol] → glutathionyl-leukotriene C4 [cytosol] + HCO3- [cytosol] + prostaglandin E2 [extracellular]
   Genes: SLCO1A2 and SLCO1B3

1762. MAR06114
   glutathionyl-leukotriene C4 [cytosol] + HCO3- [cytosol] + triiodothyronine [extracellular] → glutathionyl-leukotriene C4 [extracellular] + HCO3- [extracellular] + triiodothyronine [cytosol]
   Genes: SLCO1A2 and SLCO1B3

1763. (reversible)
   arachidonate [cytosol] + glutathionyl-leukotriene C4 [extracellular] + HCO3- [extracellular] → arachidonate [extracellular] + glutathionyl-leukotriene C4 [cytosol] + HCO3- [cytosol]
   Genes: SLCO1B1

1764. MAR06123
   arachidonate [extracellular] + glutathionyl-leukotriene C4 [cytosol] + HCO3- [cytosol] → arachidonate [cytosol] + glutathionyl-leukotriene C4 [extracellular] + HCO3- [extracellular]
   Genes: SLCO1B1

1765. (reversible)
   arachidonate [cytosol] + HCO3- [extracellular] + S-glutathionyl-2-4-dinitrobenzene [extracellular] → arachidonate [extracellular] + HCO3- [cytosol] + S-glutathionyl-2-4-dinitrobenzene [cytosol]
   Genes: SLCO1B1

1766. MAR06124
   arachidonate [extracellular] + HCO3- [cytosol] + S-glutathionyl-2-4-dinitrobenzene [cytosol] → arachidonate [cytosol] + HCO3- [extracellular] + S-glutathionyl-2-4-dinitrobenzene [extracellular]
   Genes: SLCO1B1

1767. (reversible)
   arachidonate [cytosol] + HCO3- [extracellular] + S-glutathionyl-ethacrynic acid [extracellular] → arachidonate [extracellular] + HCO3- [cytosol] + S-glutathionyl-ethacrynic acid [cytosol]
   Genes: SLCO1B1

1768. MAR06125
   arachidonate [extracellular] + HCO3- [cytosol] + S-glutathionyl-ethacrynic acid [cytosol] → arachidonate [cytosol] + HCO3- [extracellular] + S-glutathionyl-ethacrynic acid [extracellular]
   Genes: SLCO1B1

1769. (reversible)
   arachidonate [cytosol] + GSH [extracellular] + HCO3- [extracellular] → arachidonate [extracellular] + GSH [cytosol] + HCO3- [cytosol]
   Genes: SLCO2A1

1770. MAR06218
   arachidonate [extracellular] + GSH [cytosol] + HCO3- [cytosol] → arachidonate [cytosol] + GSH [extracellular] + HCO3- [extracellular]
   Genes: SLCO2A1

1771. (reversible)
   GSH [extracellular] + HCO3- [extracellular] + tauroursodeoxycholate [cytosol] → GSH [cytosol] + HCO3- [cytosol] + tauroursodeoxycholate [extracellular]
   Genes: SLCO1A2 and SLCO1B3

1772. MAR06063
   GSH [cytosol] + HCO3- [cytosol] + ursodeoxycholate [extracellular] → GSH [extracellular] + HCO3- [extracellular] + ursodeoxycholate [cytosol]
   Genes: SLCO1A2 and SLCO1B3

1773. (reversible)
   glycoursodeoxycholate [cytosol] + GSH [extracellular] + HCO3- [extracellular] → glycoursodeoxycholate [extracellular] + GSH [cytosol] + HCO3- [cytosol]
   Genes: SLCO1A2 and SLCO1B3

1774. MAR05438_EXP_1
   glycoursodeoxycholate [extracellular] + 2 Na+ [extracellular] → glycoursodeoxycholate [cytosol] + 2 Na+ [cytosol]
   Genes: SLC10A1

1775. (reversible)
   glycoursodeoxycholate [cytosol] + HCO3- [extracellular] + S-glutathionyl-2-4-dinitrobenzene [extracellular] → glycoursodeoxycholate [extracellular] + HCO3- [cytosol] + S-glutathionyl-2-4-dinitrobenzene [cytosol]
   Genes: SLCO1A2 and SLCO1B3

1776. MAR05438_EXP_2
   glycoursodeoxycholate [extracellular] + 2 Na+ [extracellular] → glycoursodeoxycholate [cytosol] + 2 Na+ [cytosol]
   Genes: SLC10A2

1777. (reversible)
   glycoursodeoxycholate [cytosol] + HCO3- [extracellular] + S-glutathionyl-ethacrynic acid [extracellular] → glycoursodeoxycholate [extracellular] + HCO3- [cytosol] + S-glutathionyl-ethacrynic acid [cytosol]
   Genes: SLCO1A2 and SLCO1B3

1778. MAR06065
   glycoursodeoxycholate [extracellular] + GSH [cytosol] + HCO3- [cytosol] → glycoursodeoxycholate [cytosol] + GSH [extracellular] + HCO3- [extracellular]
   Genes: SLCO1A2 and SLCO1B3

1779. Transport of Bile Acid, Glycoursodeoxycholate, Active Transport
   ATP [cytosol] + glycoursodeoxycholate [cytosol] + H2O [cytosol] → ADP [cytosol] + glycoursodeoxycholate [extracellular] + H+ [cytosol] + Pi [cytosol]
   Genes: ABCB11 or ABCC3 or ABCC11

1780. MAR06084
   glycoursodeoxycholate [extracellular] + HCO3- [cytosol] + S-glutathionyl-2-4-dinitrobenzene [cytosol] → glycoursodeoxycholate [cytosol] + HCO3- [extracellular] + S-glutathionyl-2-4-dinitrobenzene [extracellular]
   Genes: SLCO1A2 and SLCO1B3

1781. (reversible)
   HCO3- [extracellular] + S-glutathionyl-2-4-dinitrobenzene [extracellular] + taurocholate [cytosol] → HCO3- [cytosol] + S-glutathionyl-2-4-dinitrobenzene [cytosol] + taurocholate [extracellular]
   Genes: SLC7A9

1782. MAR01878_EXP_1
   HCO3- [cytosol] + taurocholate [extracellular] → HCO3- [extracellular] + taurocholate [cytosol]
   Genes: SLCO1A2

1783. (reversible)
   HCO3- [extracellular] + S-glutathionyl-2-4-dinitrobenzene [extracellular] + taurocholate [cytosol] → HCO3- [cytosol] + S-glutathionyl-2-4-dinitrobenzene [cytosol] + taurocholate [extracellular]
   Genes: SLCO1A2

1784. MAR01878_EXP_2
   HCO3- [cytosol] + taurocholate [extracellular] → HCO3- [extracellular] + taurocholate [cytosol]
   Genes: SLCO4A1

1785. (reversible)
   HCO3- [extracellular] + S-glutathionyl-2-4-dinitrobenzene [extracellular] + taurocholate [cytosol] → HCO3- [cytosol] + S-glutathionyl-2-4-dinitrobenzene [cytosol] + taurocholate [extracellular]
   Genes: SLCO1B3

1786. MAR01878_EXP_3
   HCO3- [cytosol] + taurocholate [extracellular] → HCO3- [extracellular] + taurocholate [cytosol]
   Genes: SLCO1B3

1787. (reversible)
   HCO3- [extracellular] + S-glutathionyl-ethacrynic acid [extracellular] + taurocholate [cytosol] → HCO3- [cytosol] + S-glutathionyl-ethacrynic acid [cytosol] + taurocholate [extracellular]
   Genes: SLC7A9

1788. MAR01878_EXP_4
   HCO3- [cytosol] + taurocholate [extracellular] → HCO3- [extracellular] + taurocholate [cytosol]
   Genes: SLCO1B1

1789. (reversible)
   HCO3- [extracellular] + S-glutathionyl-ethacrynic acid [extracellular] + taurocholate [cytosol] → HCO3- [cytosol] + S-glutathionyl-ethacrynic acid [cytosol] + taurocholate [extracellular]
   Genes: SLCO1A2

1790. MAR01890_EXP_1
   HCO3- [cytosol] + S-glutathionyl-2-4-dinitrobenzene [cytosol] + taurocholate [extracellular] → HCO3- [extracellular] + S-glutathionyl-2-4-dinitrobenzene [extracellular] + taurocholate [cytosol]
   Genes: SLC7A9

1791. (reversible)
   HCO3- [extracellular] + S-glutathionyl-ethacrynic acid [extracellular] + taurocholate [cytosol] → HCO3- [cytosol] + S-glutathionyl-ethacrynic acid [cytosol] + taurocholate [extracellular]
   Genes: SLCO1B3

1792. MAR01890_EXP_2
   HCO3- [cytosol] + S-glutathionyl-2-4-dinitrobenzene [cytosol] + taurocholate [extracellular] → HCO3- [extracellular] + S-glutathionyl-2-4-dinitrobenzene [extracellular] + taurocholate [cytosol]
   Genes: SLCO1A2

1793. (reversible)
   HCO3- [extracellular] + S-glutathionyl-2-4-dinitrobenzene [extracellular] + taurochenodeoxycholate [cytosol] → HCO3- [cytosol] + S-glutathionyl-2-4-dinitrobenzene [cytosol] + taurochenodeoxycholate [extracellular]
   Genes: SLC7A9

1794. MAR01890_EXP_3
   HCO3- [cytosol] + S-glutathionyl-2-4-dinitrobenzene [cytosol] + taurocholate [extracellular] → HCO3- [extracellular] + S-glutathionyl-2-4-dinitrobenzene [extracellular] + taurocholate [cytosol]
   Genes: SLCO1B3

1795. (reversible)
   HCO3- [extracellular] + S-glutathionyl-2-4-dinitrobenzene [extracellular] + taurochenodeoxycholate [cytosol] → HCO3- [cytosol] + S-glutathionyl-2-4-dinitrobenzene [cytosol] + taurochenodeoxycholate [extracellular]
   Genes: SLCO1A2

1796. MAR01891_EXP_1
   HCO3- [cytosol] + S-glutathionyl-ethacrynic acid [cytosol] + taurocholate [extracellular] → HCO3- [extracellular] + S-glutathionyl-ethacrynic acid [extracellular] + taurocholate [cytosol]
   Genes: SLC7A9

Subsystem: Transport